Skeletal Muscle ['T3(81459)'] (ACabbia/tissueModels-distance): Oxidative Phosphorylation
Organism: an organism or community that the file does not name
8 reactions and 100 genes.
The model file names no subsystems; reactions are grouped by the subsystem or pathway that their identifiers have in BiGG, VMH, KEGG or MetaCyc, so a group may be only a fragment of its pathway.

1. inorganic diphosphatase, EC 3.6.1.1
   H2O + diphosphate(3-) => H+ + 2 phosphate  (mitochondrion)
   Genes: HGNC:28883

2. thioredoxin reductase (NADPH), EC 1.6.4.5, 1.8.1.9
   H+ + NADPH(4-) + thioredoxin disulfide => NADP(3-) + thioredoxin  (cytoplasm)
   Genes: HGNC:12437

3. ATP synthase (four protons for one ATP), EC 3.6.3.14
   ADP(3-) [mitochondrion] + 4 H+ [mitochondrial intermembrane space] + phosphate [mitochondrion] => ATP(4-) [mitochondrion] + H2O [mitochondrion] + 3 H+ [mitochondrion]
   Genes: (HGNC:13213 and HGNC:14247 and HGNC:18799 and HGNC:8016 and HGNC:823 and HGNC:830 and HGNC:833 and HGNC:837 and HGNC:838 and HGNC:840 and HGNC:842 and HGNC:845 and HGNC:846 and HGNC:847 and HGNC:848 and HGNC:850) or (HGNC:14247 and HGNC:8016 and HGNC:823 and HGNC:830 and HGNC:833 and HGNC:837 and HGNC:838 and HGNC:840 and HGNC:841 and HGNC:845 and HGNC:846 and HGNC:847 and HGNC:848) or (HGNC:14247 and HGNC:8016 and HGNC:823 and HGNC:830 and HGNC:833 and HGNC:837 and HGNC:838 and HGNC:840 and HGNC:842 and HGNC:845 and HGNC:846 and HGNC:847 and HGNC:848) or (HGNC:14247 and HGNC:8016 and HGNC:823 and HGNC:830 and HGNC:833 and HGNC:837 and HGNC:838 and HGNC:840 and HGNC:843 and HGNC:845 and HGNC:846 and HGNC:847 and HGNC:848)

4. Complex II reaction for respiratory chain
   FADH2(2-) + coenzyme Q10 => FAD + ubiquinol-10  (mitochondrion)
   Genes: (HGNC:3481 and HGNC:3482 and HGNC:3483) or (HGNC:3481 and HGNC:3482)

5. ubiquinol-6 cytochrome c reductase, Complex III
   2 ferricytochrome c [mitochondrion] + 2 H+ [mitochondrion] + ubiquinol-10 [mitochondrion] => 2 ferrocytochrome c [mitochondrion] + 4 H+ [mitochondrial intermembrane space] + coenzyme Q10 [mitochondrion]
   Genes: HGNC:12582 and HGNC:12585 and HGNC:12586 and HGNC:12587 and HGNC:12590 and HGNC:2579 and HGNC:29594 and HGNC:30862 and HGNC:30863 and HGNC:7427

6. cytochrome c oxidase, mitochondrial Complex IV
   4 ferrocytochrome c [mitochondrion] + 7.9 H+ [mitochondrion] + dioxygen [mitochondrion] => 4 ferricytochrome c [mitochondrion] + 2 H2O [mitochondrion] + 4 H+ [mitochondrial intermembrane space]
   Genes: HGNC:16232 and HGNC:2265 and HGNC:2267 and HGNC:2269 and HGNC:2277 and HGNC:2279 and HGNC:2280 and HGNC:2285 and HGNC:2287 and HGNC:2288 and HGNC:2289 and HGNC:2291 and HGNC:2292 and HGNC:2294 and HGNC:24380 and HGNC:24381 and HGNC:24382 and HGNC:7419 and HGNC:7421 and HGNC:7422

7. NADH dehydrogenase, mitochondrial
   5 H+ [mitochondrion] + NADH(2-) [mitochondrion] + coenzyme Q10 [mitochondrion] => 4 H+ [mitochondrial intermembrane space] + NAD(1-) [mitochondrion] + ubiquinol-10 [mitochondrion]
   Genes: (HGNC:17194 and HGNC:20371 and HGNC:20372 and HGNC:23987 and HGNC:30242 and HGNC:7455 and HGNC:7456 and HGNC:7458 and HGNC:7459 and HGNC:7460 and HGNC:7461 and HGNC:7462 and HGNC:7683 and HGNC:7684 and HGNC:7685 and HGNC:7686 and HGNC:7687 and HGNC:7688 and HGNC:7690 and HGNC:7691 and HGNC:7692 and HGNC:7693 and HGNC:7694 and HGNC:7695 and HGNC:7696 and HGNC:7697 and HGNC:7698 and HGNC:7699 and HGNC:7700 and HGNC:7701 and HGNC:7702 and HGNC:7703 and HGNC:7704 and HGNC:7705 and HGNC:7706 and HGNC:7707 and HGNC:7708 and HGNC:7710 and HGNC:7711 and HGNC:7712 and HGNC:7713 and HGNC:7714 and HGNC:7715 and HGNC:7716 and HGNC:7717 and HGNC:7719) or (HGNC:17194 and HGNC:20371 and HGNC:23987 and HGNC:30242 and HGNC:7455 and HGNC:7456 and HGNC:7458 and HGNC:7459 and HGNC:7460 and HGNC:7461 and HGNC:7462 and HGNC:7683 and HGNC:7684 and HGNC:7685 and HGNC:7686 and HGNC:7687 and HGNC:7688 and HGNC:7690 and HGNC:7691 and HGNC:7692 and HGNC:7693 and HGNC:7694 and HGNC:7695 and HGNC:7696 and HGNC:7697 and HGNC:7698 and HGNC:7699 and HGNC:7700 and HGNC:7701 and HGNC:7702 and HGNC:7703 and HGNC:7704 and HGNC:7705 and HGNC:7706 and HGNC:7707 and HGNC:7708 and HGNC:7710 and HGNC:7711 and HGNC:7712 and HGNC:7713 and HGNC:7714 and HGNC:7715 and HGNC:7716 and HGNC:7717 and HGNC:7719)

8. sn-Glycerol-3-phosphate:(acceptor) 2-oxidoreductase Glycerophospholipid metabolism EC:1.1.5.3
   sn-glycerol 3-phosphate(2-) + coenzyme Q10 => glycerone phosphate(2-) + ubiquinol-10  (mitochondrion)
   Genes: HGNC:4456